fatty acid degradation in an organism or community that the file does not name
Subsystem of new_model_v3 (LewisLabUCSD/celegans_reconciliation), a genome-scale metabolic model of an organism or community that the file does not name. It holds 124 reactions and 43 genes.

reaction | equation | compartment | EC | gene rule | PMID
RXN909_122_c | ATP + CoA + Hexanoate → H+ + AMP + Diphosphate + Hexanoyl-CoA (n-C6:0CoA) | cytosol | 6.2.1.3 | (C46F4.2) or (F28F8.2) or (F47G6.2) or (F47G6.2) or (R07C3.4) or (R09E10.3) or (R09E10.4) or (T08B1.6) or (Y65B4BL.5) or (F11A3.1) | 12529643
Hexanoyl-CoA:(acceptor) 2,3-oxidoreductase | H+ + FAD + Hexanoyl-CoA (n-C6:0CoA) → FADH2 + trans-Hex-2-enoyl-CoA | cytosol | 1.3.3.6 | (F59F4.1) or (F58F9.7) or (F25C8.1) or (F08A8.4) or (F08A8.3) or (F08A8.2) or (F08A8.1) or (C48B4.1) | -
carnitine O-hexanoyltransferase | L-Carnitine + Hexanoyl-CoA (n-C6:0CoA) ⇌ CoA + L-Hexanoylcarnitine | cytosol | 2.3.1.137 | T20B3.1 | -
RXN909_98_c | H+ + FAD + Hexanoyl-CoA (n-C6:0CoA) → FADH2 + trans-Hex-2-enoyl-CoA | cytosol | 1.3.99.3 | (K09H11.1) or (K05F1.3) | -
cerotoyl-CoA synthase | ATP + CoA + cerotate → H+ + AMP + Diphosphate + cerotoyl-CoA | cytosol | 6.2.1.3 | (F28D1.9) or (F11A3.1) or (Y65B4BL.5) or (T08B1.6) or (R09E10.4) or (R09E10.3) or (R07C3.4) or (F47G6.2) or (F28F8.2) or (C46F4.2) or (F47G6.2) | 20111596, 12529643
RXN909_223_c | L-Carnitine + cerotoyl-CoA ⇌ CoA + cerotoylcarnitine | cytosol | 2.3.1.21 | (R07H5.2) or (Y46G5A.17) | -
cerotoyl-CoA dehydrogenase | H+ + FAD + cerotoyl-CoA → FADH2 + trans-hexacos-2-enoyl-[acp] | cytosol | 1.3.99.3 | (K09H11.1) or (K05F1.3) | -
enoyl-CoA hydratase | H2O + trans-hexacos-2-enoyl-[acp] → (S)-3-hydroxyhexacosanoyl-CoA | cytosol | 4.2.1.17 | (F43H9.1) or (F56B3.5) or (Y105E8A.4) or (T08B2.7) or (ech-1) or (T05G5.6) | -
(S)-3-hydroxyacyl-CoA dehydrogenase | NAD+ + (S)-3-hydroxyhexacosanoyl-CoA → H+ + NADH + 3-oxohexacosanoyl-CoA | cytosol | 1.1.1.35 | (B0272.3) or (F01G10.2) or (F01G10.3) or (F54C8.1) or (R09B5.6) | -
acetyl-CoA acyltransferase | CoA + 3-oxohexacosanoyl-CoA → Acetyl-CoA + tetracosanoyl-CoA | cytosol | 2.3.1.16 | F53A2.7 | -
butanoyl-CoA:acetyl-CoA C-butanoyltransferase | Acetyl-CoA + Butanoyl-CoA ⇌ CoA + 3-Oxohexanoyl-CoA | cytosol | 2.3.1.9 | (T02G5.8) or (T02G5.7) or (T02G5.4) or (F53A2.7) | 18050505, 15996007, 18522834
(S)-hydroxyhexanoyl-CoA:NAD+ oxidoreductase | NAD+ + (S)-3-Hydroxyhexanoyl-CoA ⇌ H+ + NADH + 3-Oxohexanoyl-CoA | cytosol | 1.1.1.211 | (T08B2.7) or (ech-1) | -
acyl-CoA dehydrogenase | H+ + FAD + tetracosanoyl-CoA → trans-tetracos-2-enoyl-CoA + FADH2 | cytosol | 1.3.99.3 | (K09H11.1) or (K05F1.3) | -
enoyl-CoA hydratase | H2O + trans-tetracos-2-enoyl-CoA → 3-hydroxytetracosanoyl-CoA | cytosol | 4.2.1.17 | (F43H9.1) or (F56B3.5) or (Y105E8A.4) or (T08B2.7) or (ech-1) or (T05G5.6) | -
3-hydroxyacyl-CoA dehydrogenase | NAD+ + 3-hydroxytetracosanoyl-CoA → H+ + NADH + 3-oxotetracosanoyl-CoA | cytosol | 1.1.1.35 | (B0272.3) or (F01G10.2) or (F01G10.3) or (F54C8.1) or (R09B5.6) | -
acetyl-CoA acyltransferase | CoA + 3-oxotetracosanoyl-CoA → Acetyl-CoA + docosanoyl-CoA | cytosol | 2.3.1.16 | F53A2.7 | -
RXN909_225_c | L-Carnitine + docosanoyl-CoA ⇌ CoA + docosanoylcarnitine | cytosol | 2.3.1.21 | (R07H5.2) or (Y46G5A.17) | -
Docosanoyl-CoA dehydrogenase | H+ + FAD + docosanoyl-CoA → trans-2-docos-enoyl-CoA + FADH2 | cytosol | 1.3.99.3 | (K09H11.1) or (K05F1.3) | -
enoyl-CoA hydratase | H2O + trans-2-docos-enoyl-CoA → 3-hydroxydocosanoyl-CoA | cytosol | 4.2.1.17 | (F43H9.1) or (F56B3.5) or (Y105E8A.4) or (T08B2.7) or (ech-1) or (T05G5.6) | -
3-hydroxyacyl-CoA dehydrogenase | NAD+ + 3-hydroxydocosanoyl-CoA → H+ + NADH + 3-oxo-behenyl-CoA | cytosol | 1.1.1.35 | (B0272.3) or (F01G10.2) or (F01G10.3) or (F54C8.1) or (R09B5.6) | -
acetyl-CoA acyltransferase | CoA + 3-oxo-behenyl-CoA → Acetyl-CoA + arachidoyl-CoA | cytosol | 2.3.1.16 | F53A2.7 | -
RXN909_170_c | H+ + FAD + arachidoyl-CoA → trans-eicos-2-enoyl-CoA + FADH2 | cytosol | 1.3.99.3 | (K09H11.1) or (K05F1.3) | -
enoyl-CoA hydratase | H2O + trans-eicos-2-enoyl-CoA → 3-hydroxyicosanoyl-CoA | cytosol | 4.2.1.17 | (T08B2.7) or (T05G5.6) or (Y105E8A.4) or (F56B3.5) or (F43H9.1) or (ech-1) | -
3-hydroxyacyl-CoA dehydrogenase | NAD+ + 3-hydroxyicosanoyl-CoA → H+ + NADH + 3-oxoicosanoyl-CoA | cytosol | 1.1.1.35 | (R09B5.6) or (B0272.3) or (F54C8.1) or (F01G10.3) or (F01G10.2) | -
acetyl-CoA acyltransferase | CoA + 3-oxoicosanoyl-CoA → Acetyl-CoA + Stearoyl-CoA (n-C18:0CoA) | cytosol | 2.3.1.16 | F53A2.7 | -
Stearoyl-CoA Carnitine transferase | L-Carnitine + Stearoyl-CoA (n-C18:0CoA) → CoA + octadecanoylcarnitine | cytosol | 2.3.1.21 | (R07H5.2) or (Y46G5A.17) | -
steroyl-CoA oxidase | H+ + Stearoyl-CoA (n-C18:0CoA) + FAD → trans-Octadec-2-enoyl-CoA + FADH2 | cytosol | 1.3.3.6 | (C48B4.1) or (F08A8.2) or (F08A8.3) or (F08A8.4) or (F25C8.1) or (F58F9.7) or (F59F4.1) or (F08A8.1) | -
(S)-3-Hydroxyoctadecanoyl-CoA hydro-lyase | H2O + trans-Octadec-2-enoyl-CoA → (S)-3-Hydroxyoctadecanoyl-CoA | cytosol | 4.2.1.17 | (T05G5.6) or (F43H9.1) or (F56B3.5) or (Y105E8A.4) or (T08B2.7) or (ech-1) | -
(S)-3-Hydroxyoctadecanoyl-CoA:NAD+ oxidoreductase | NAD+ + (S)-3-Hydroxyoctadecanoyl-CoA → H+ + NADH + 3-oxo-stearoyl-CoA | cytosol | 1.1.1.35 | (B0272.3) or (F01G10.2) or (F01G10.3) or (F54C8.1) or (R09B5.6) | -
palmitoyl-CoA:acetylCoA C-palmitoyltransferase | CoA + 3-oxo-stearoyl-CoA → Acetyl-CoA + Palmitoyl-CoA (n-C16:0CoA) | cytosol | 2.3.1.16 | F53A2.7 | -
Palmitoyl-CoA:oxygen 2-oxidoreductase | H+ + Palmitoyl-CoA (n-C16:0CoA) + FAD ⇌ trans-Hexadec-2-enoyl-CoA + FADH2 | cytosol | 1.3.99.3 | (K09H11.1) or (K05F1.3) | -
Palmitoyl-CoA:oxygen 2-oxidoreductase | trans-Hexadec-2-enoyl-CoA + FADH2 ⇌ H+ + Palmitoyl-CoA (n-C16:0CoA) + FAD | cytosol | 1.3.3.6 | (F59F4.1) or (F58F9.7) or (F25C8.1) or (F08A8.4) or (F08A8.3) or (F08A8.2) or (F08A8.1) or (C48B4.1) | -
(S)-3-Hydroxyoctadecanoyl-CoA:NAD+ oxidoreductase | NAD+ + (S)-3-Hydroxyoctadecanoyl-CoA → H+ + NADH + 3-oxo-stearoyl-CoA | cytosol | 1.1.1.211 | (ech-1) or (T08B2.7) | -
stearoyl-CoA oxidase | H+ + Stearoyl-CoA (n-C18:0CoA) + FAD → trans-Octadec-2-enoyl-CoA + FADH2 | cytosol | 1.3.99.3 | (K09H11.1) or (K05F1.3) | -
RXN909_226_c | L-Carnitine + arachidoyl-CoA ⇌ CoA + arachidoylcarnitine | cytosol | 2.3.1.21 | (R07H5.2) or (Y46G5A.17) | -
RXN909_224_c | L-Carnitine + tetracosanoyl-CoA ⇌ CoA + tetracosanoylcarnitine | cytosol | 2.3.1.21 | (R07H5.2) or (Y46G5A.17) | -
RXN909_122_m | CoA + ATP + Hexanoate → H+ + Diphosphate + Hexanoyl-CoA (n-C6:0CoA) + AMP | mitochondrion | 6.2.1.3 | (F28F8.2) or (R07C3.4) or (R09E10.3) or (R09E10.4) | 12529643
Hexanoyl-CoA:(acceptor) 2,3-oxidoreductase | H+ + FAD + Hexanoyl-CoA (n-C6:0CoA) → FADH2 + trans-Hex-2-enoyl-CoA | mitochondrion | 1.3.3.6 | (F08A8.4) or (F08A8.1) | -
carnitine O-hexanoyltransferase | Hexanoyl-CoA (n-C6:0CoA) + L-Carnitine ⇌ CoA + L-Hexanoylcarnitine | mitochondrion | 2.3.1.137 | T20B3.1 | -
RXN909_98_m | H+ + FAD + Hexanoyl-CoA (n-C6:0CoA) → FADH2 + trans-Hex-2-enoyl-CoA | mitochondrion | 1.3.99.3 | (K06A5.6) or (T25G12.5) or (T08G2.3) or (K05F1.3) | -
cerotoyl-CoA synthase | CoA + ATP + cerotate → H+ + Diphosphate + AMP + cerotoyl-CoA | mitochondrion | 6.2.1.3 | (F28D1.9) or (R09E10.4) or (R09E10.3) or (R07C3.4) or (F28F8.2) | 20111596, 12529643
RXN909_223_m | L-Carnitine + cerotoyl-CoA ⇌ CoA + cerotoylcarnitine | mitochondrion | 2.3.1.21 | Y46G5A.17 | -
cerotoyl-CoA dehydrogenase | H+ + FAD + cerotoyl-CoA → FADH2 + trans-hexacos-2-enoyl-CoA | mitochondrion | 1.3.99.3 | (T25G12.5) or (K05F1.3) or (T08G2.3) | -
enoyl-CoA hydratase | H2O + trans-hexacos-2-enoyl-CoA → (S)-3-hydroxyhexacosanoyl-CoA | mitochondrion | 4.2.1.17 | (F43H9.1) or (F56B3.5) or (Y105E8A.4) or (ech-1) or (T05G5.6) | -
(S)-3-hydroxyacyl-CoA dehydrogenase | NAD+ + (S)-3-hydroxyhexacosanoyl-CoA → NADH + H+ + 3-oxohexacosanoyl-CoA | mitochondrion | 1.1.1.35 | (B0272.3) or (F01G10.3) or (F54C8.1) | -
acetyl-CoA acyltransferase | CoA + 3-oxohexacosanoyl-CoA → Acetyl-CoA + tetracosanoyl-CoA | mitochondrion | 2.3.1.16 | (B0303.3) or (F53A2.7) | -
butanoyl-CoA:acetyl-CoA C-butanoyltransferase | Acetyl-CoA + Butanoyl-CoA ⇌ CoA + 3-Oxohexanoyl-CoA | mitochondrion | 2.3.1.9 | (T02G5.8) or (F53A2.7) | 18050505, 15996007, 18522834
(S)-hydroxyhexanoyl-CoA:NAD+ oxidoreductase | NAD+ + (S)-3-Hydroxyhexanoyl-CoA ⇌ NADH + H+ + 3-Oxohexanoyl-CoA | mitochondrion | 1.1.1.211 | ech-1 | -
RXN909_224_m | L-Carnitine + tetracosanoyl-CoA ⇌ CoA + tetracosanoylcarnitine | mitochondrion | 2.3.1.21 | Y46G5A.17 | -
acyl-CoA dehydrogenase | H+ + FAD + tetracosanoyl-CoA → FADH2 + trans-tetracos-2-enoyl-CoA | mitochondrion | 1.3.99.3 | (T25G12.5) or (K05F1.3) or (T08G2.3) | -
enoyl-CoA hydratase | H2O + trans-tetracos-2-enoyl-CoA → 3-hydroxytetracosanoyl-CoA | mitochondrion | 4.2.1.17 | (F43H9.1) or (F56B3.5) or (Y105E8A.4) or (ech-1) or (T05G5.6) | -
3-hydroxyacyl-CoA dehydrogenase | NAD+ + 3-hydroxytetracosanoyl-CoA → NADH + H+ + 3-oxotetracosanoyl-CoA | mitochondrion | 1.1.1.35 | (B0272.3) or (F01G10.3) or (F54C8.1) | -
acetyl-CoA acyltransferase | CoA + 3-oxotetracosanoyl-CoA → Acetyl-CoA + docosanoyl-CoA | mitochondrion | 2.3.1.16 | (B0303.3) or (F53A2.7) | -
RXN909_225_m | L-Carnitine + docosanoyl-CoA ⇌ CoA + docosanoylcarnitine | mitochondrion | 2.3.1.21 | Y46G5A.17 | -
Docosanoyl-CoA dehydrogenase | H+ + FAD + docosanoyl-CoA → FADH2 + trans-2-docos-enoyl-CoA | mitochondrion | 1.3.99.3 | (T25G12.5) or (K05F1.3) or (T08G2.3) | -
enoyl-CoA hydratase | H2O + trans-2-docos-enoyl-CoA → 3-hydroxydocosanoyl-CoA | mitochondrion | 4.2.1.17 | (F43H9.1) or (F56B3.5) or (Y105E8A.4) or (ech-1) or (T05G5.6) | -
3-hydroxyacyl-CoA dehydrogenase | NAD+ + 3-hydroxydocosanoyl-CoA → NADH + H+ + 3-oxo-behenyl-CoA | mitochondrion | 1.1.1.35 | (B0272.3) or (F01G10.3) or (F54C8.1) | -
acetyl-CoA acyltransferase | CoA + 3-oxo-behenyl-CoA → Acetyl-CoA + arachidoyl-CoA | mitochondrion | 2.3.1.16 | (B0303.3) or (F53A2.7) | -
RXN909_170_m | H+ + FAD + arachidoyl-CoA → FADH2 + trans-eicos-2-enoyl-CoA | mitochondrion | 1.3.99.3 | (T25G12.5) or (K05F1.3) or (T08G2.3) | -
enoyl-CoA hydratase | H2O + trans-eicos-2-enoyl-CoA → 3-hydroxyicosanoyl-CoA | mitochondrion | 4.2.1.17 | (T05G5.6) or (Y105E8A.4) or (F56B3.5) or (F43H9.1) or (ech-1) | -
3-hydroxyacyl-CoA dehydrogenase | NAD+ + 3-hydroxyicosanoyl-CoA → NADH + H+ + 3-oxoicosanoyl-CoA | mitochondrion | 1.1.1.35 | (B0272.3) or (F54C8.1) or (F01G10.3) | -
acetyl-CoA acyltransferase | CoA + 3-oxoicosanoyl-CoA → Acetyl-CoA + Stearoyl-CoA (n-C18:0CoA) | mitochondrion | 2.3.1.16 | (B0303.3) or (F53A2.7) | -
Stearoyl-CoA Carnitine transferase | L-Carnitine + Stearoyl-CoA (n-C18:0CoA) → CoA + octadecanoylcarnitine | mitochondrion | 2.3.1.21 | Y46G5A.17 | -
steroyl-CoA oxidase | H+ + FAD + Stearoyl-CoA (n-C18:0CoA) → FADH2 + trans-Octadec-2-enoyl-CoA | mitochondrion | 1.3.3.6 | (F08A8.4) or (F08A8.1) | -
(S)-3-Hydroxyoctadecanoyl-CoA hydro-lyase | H2O + trans-Octadec-2-enoyl-CoA → (S)-3-Hydroxyoctadecanoyl-CoA | mitochondrion | 4.2.1.17 | (T05G5.6) or (F43H9.1) or (F56B3.5) or (Y105E8A.4) or (ech-1) | -
(S)-3-Hydroxyoctadecanoyl-CoA:NAD+ oxidoreductase | NAD+ + (S)-3-Hydroxyoctadecanoyl-CoA → NADH + H+ + 3-oxo-stearoyl-CoA | mitochondrion | 1.1.1.35 | (B0272.3) or (F01G10.3) or (F54C8.1) | -
palmitoyl-CoA:acetylCoA C-palmitoyltransferase | CoA + 3-oxo-stearoyl-CoA → Acetyl-CoA + Palmitoyl-CoA (n-C16:0CoA) | mitochondrion | 2.3.1.16 | (B0303.3) or (F53A2.7) | -
Palmitoyl-CoA:oxygen 2-oxidoreductase | H+ + FAD + Palmitoyl-CoA (n-C16:0CoA) ⇌ FADH2 + trans-Hexadec-2-enoyl-CoA | mitochondrion | 1.3.99.3 | (T25G12.5) or (T08G2.3) or (K05F1.3) | -
Palmitoyl-CoA:oxygen 2-oxidoreductase | FADH2 + trans-Hexadec-2-enoyl-CoA ⇌ H+ + FAD + Palmitoyl-CoA (n-C16:0CoA) | mitochondrion | 1.3.3.6 | (F08A8.4) or (F08A8.1) | -
(S)-3-Hydroxyoctadecanoyl-CoA:NAD+ oxidoreductase | NAD+ + (S)-3-Hydroxyoctadecanoyl-CoA → NADH + H+ + 3-oxo-stearoyl-CoA | mitochondrion | 1.1.1.211 | ech-1 | -
stearoyl-CoA oxidase | H+ + FAD + Stearoyl-CoA (n-C18:0CoA) → FADH2 + trans-Octadec-2-enoyl-CoA | mitochondrion | 1.3.99.3 | (T08G2.3) or (K05F1.3) or (T25G12.5) | -
RXN909_226_m | L-Carnitine + arachidoyl-CoA ⇌ CoA + arachidoylcarnitine | mitochondrion | 2.3.1.21 | Y46G5A.17 | -
RXN909_133_c | L-Carnitine + Dodecanoyl-CoA (n-C12:0CoA) ⇌ CoA + lauroylcarnitine | cytosol | 2.3.1.21 | (R07H5.2) or (Y46G5A.17) | -
arachidoyl-CoA synthase | ATP + CoA + arachidate → H+ + AMP + Diphosphate + arachidoyl-CoA | cytosol | 6.2.1.3 | (Y65B4BL.5) or (F11A3.1) or (T08B1.6) or (R09E10.4) or (R09E10.3) or (R07C3.4) or (F47G6.2) or (F28F8.2) or (C46F4.2) or (F47G6.2) | 12529643
arachidoyl-CoA synthase | CoA + ATP + arachidate → H+ + Diphosphate + AMP + arachidoyl-CoA | mitochondrion | 6.2.1.3 | (R09E10.4) or (R09E10.3) or (R07C3.4) or (F28F8.2) | 12529643
caprate:CoA-ligase | CoA + ATP + caprate → H+ + Diphosphate + decanoyl-CoA + AMP | mitochondrion | 6.2.1.3 | (F28F8.2) or (R07C3.4) or (R09E10.3) or (R09E10.4) | 12529643
Decanoyl-CoA:(acceptor) 2,3-oxidoreductase | H+ + FAD + decanoyl-CoA → FADH2 + trans-Dec-2-enoyl-CoA | mitochondrion | 1.3.99.3 | (T25G12.5) or (T08G2.3) or (K05F1.3) | -
Decanoyl-CoA:(acceptor) 2,3-oxidoreductase | H+ + FAD + decanoyl-CoA → FADH2 + trans-Dec-2-enoyl-CoA | mitochondrion | 1.3.3.6 | (F08A8.4) or (F08A8.1) | -
decanoyl CoA carnitine transferase | decanoyl-CoA + L-Carnitine ⇌ CoA + decanoylcarnitine | mitochondrion | 2.3.1.21 | Y46G5A.17 | -
caprate:CoA-ligase | ATP + CoA + caprate → H+ + AMP + Diphosphate + decanoyl-CoA | cytosol | 6.2.1.3 | (C46F4.2) or (F28F8.2) or (F47G6.2) or (F47G6.2) or (R07C3.4) or (R09E10.3) or (R09E10.4) or (T08B1.6) or (Y65B4BL.5) or (F11A3.1) | 12529643
Decanoyl-CoA:(acceptor) 2,3-oxidoreductase | H+ + decanoyl-CoA + FAD → trans-Dec-2-enoyl-CoA + FADH2 | cytosol | 1.3.99.3 | (K09H11.1) or (K05F1.3) | -
Decanoyl-CoA:(acceptor) 2,3-oxidoreductase | H+ + decanoyl-CoA + FAD → trans-Dec-2-enoyl-CoA + FADH2 | cytosol | 1.3.3.6 | (F59F4.1) or (F58F9.7) or (F25C8.1) or (F08A8.4) or (F08A8.3) or (F08A8.2) or (F08A8.1) or (C48B4.1) | -
decanoyl CoA carnitine transferase | L-Carnitine + decanoyl-CoA ⇌ CoA + decanoylcarnitine | cytosol | 2.3.1.21 | (R07H5.2) or (Y46G5A.17) | -
RXN909_95_c | NAD+ + (S)-3-hydroxyoctanoyl-CoA ⇌ H+ + NADH + 3-oxooctanoyl-CoA | cytosol | 1.1.1.211 | (T08B2.7) or (ech-1) | -
laurate:CoA-ligase | CoA + ATP + Dodecanoate (n-C12:0) → H+ + Diphosphate + Dodecanoyl-CoA (n-C12:0CoA) + AMP | mitochondrion | 6.2.1.3 | (F28F8.2) or (R07C3.4) or (R09E10.3) or (R09E10.4) | 12529643
RXN909_133_m | Dodecanoyl-CoA (n-C12:0CoA) + L-Carnitine ⇌ CoA + lauroylcarnitine | mitochondrion | 2.3.1.21 | Y46G5A.17 | -
RXN909_82_m | H+ + FAD + Dodecanoyl-CoA (n-C12:0CoA) → FADH2 + trans-Dodec-2-enoyl-CoA | mitochondrion | 1.3.99.3 | (T25G12.5) or (T08G2.3) or (K05F1.3) | -
Lauroyl-CoA:(acceptor) 2,3-oxidoreductase | H+ + FAD + Dodecanoyl-CoA (n-C12:0CoA) → FADH2 + trans-Dodec-2-enoyl-CoA | mitochondrion | 1.3.3.6 | (F08A8.4) or (F08A8.1) | -
RXN909_82_c | H+ + Dodecanoyl-CoA (n-C12:0CoA) + FAD → trans-Dodec-2-enoyl-CoA + FADH2 | cytosol | 1.3.99.3 | (K09H11.1) or (K05F1.3) | -
(S)-hydroxydecanoyl-CoA:NAD+ oxidoreductase | NAD+ + (S)-3-Hydroxydecanoyl-CoA ⇌ H+ + NADH + 3-Oxodecanoyl-CoA | cytosol | 1.1.1.211 | (T08B2.7) or (ech-1) | -
stearoyl-CoA synthase | CoA + ATP + octadecanoate (n-C18:0) → H+ + Diphosphate + AMP + Stearoyl-CoA (n-C18:0CoA) | mitochondrion | 6.2.1.3 | (F28F8.2) or (R07C3.4) or (R09E10.3) or (R09E10.4) | 12529643
stearoyl-CoA synthase | ATP + CoA + octadecanoate (n-C18:0) → H+ + AMP + Diphosphate + Stearoyl-CoA (n-C18:0CoA) | cytosol | 6.2.1.3 | (F47G6.2) or (C46F4.2) or (F28F8.2) or (F47G6.2) or (R07C3.4) or (R09E10.3) or (R09E10.4) or (T08B1.6) or (Y65B4BL.5) or (F11A3.1) | 12529643
(S)-3-Hydroxyhexadecanoyl-CoA:NAD+ oxidoreductase | NAD+ + (S)-3-Hydroxyhexadecanoyl-CoA ⇌ H+ + NADH + 3-Oxohexadecanoyl-CoA | cytosol | 1.1.1.35 | (R09B5.6) or (F54C8.1) or (F01G10.3) or (F01G10.2) or (B0272.3) | -
butyrate:CoA-ligase | ATP + CoA + butyrate → H+ + AMP + Diphosphate + Butanoyl-CoA | cytosol | 6.2.1.3 | (C46F4.2) or (F28F8.2) or (F47G6.2) or (F47G6.2) or (R07C3.4) or (R09E10.3) or (R09E10.4) or (T08B1.6) or (Y65B4BL.5) or (F11A3.1) | 12529643
Butanoyl-CoA:oxygen 2-oxidoreductase | H+ + FAD + Butanoyl-CoA → FADH2 + Crotonoyl-CoA | cytosol | 1.3.99.3 | (K09H11.1) or (K05F1.3) | -
carnitine butyryl coenzyme A transferase | L-Carnitine + Butanoyl-CoA ⇌ CoA + O-Butanoylcarnitine | cytosol | 2.3.1.7 | B0395.3 | -
Butanoyl-CoA:oxygen 2-oxidoreductase | H+ + FAD + Butanoyl-CoA → FADH2 + Crotonoyl-CoA | cytosol | 1.3.3.6 | (F59F4.1) or (F58F9.7) or (F25C8.1) or (F08A8.4) or (F08A8.3) or (F08A8.2) or (F08A8.1) or (C48B4.1) | -
butyrate:CoA-ligase | CoA + ATP + butyrate → H+ + Diphosphate + Butanoyl-CoA + AMP | mitochondrion | 6.2.1.3 | (F28F8.2) or (R07C3.4) or (R09E10.3) or (R09E10.4) | 12529643
Butanoyl-CoA:oxygen 2-oxidoreductase | H+ + FAD + Butanoyl-CoA → FADH2 + Crotonoyl-CoA | mitochondrion | 1.3.99.3 | (K06A5.6) or (T25G12.5) or (T08G2.3) or (K05F1.3) | -
carnitine butyryl coenzyme A transferase | Butanoyl-CoA + L-Carnitine ⇌ CoA + O-Butanoylcarnitine | mitochondrion | 2.3.1.7 | B0395.3 | -
Butanoyl-CoA:oxygen 2-oxidoreductase | H+ + FAD + Butanoyl-CoA → FADH2 + Crotonoyl-CoA | mitochondrion | 1.3.3.6 | (F08A8.4) or (F08A8.1) | -
octanoate:CoA-ligase | CoA + ATP + octanoate → H+ + Diphosphate + Octanoyl-CoA (n-C8:0CoA) + AMP | mitochondrion | 6.2.1.3 | (F28F8.2) or (R07C3.4) or (R09E10.3) or (R09E10.4) | 12529643
carnitine ocanoyl CoA transferase | Octanoyl-CoA (n-C8:0CoA) + L-Carnitine → CoA + L-octanoylcarnitine | mitochondrion | 2.3.1.21 | Y46G5A.17 | -
carnitine O-octanoyltransferase | Octanoyl-CoA (n-C8:0CoA) + L-Carnitine ⇌ CoA + L-octanoylcarnitine | mitochondrion | 2.3.1.137 | T20B3.1 | -
Octanoyl-CoA:oxygen 2-oxidoreductase | H+ + FAD + Octanoyl-CoA (n-C8:0CoA) → FADH2 + trans-Oct-2-enoyl-CoA | mitochondrion | 1.3.3.6 | (F08A8.4) or (F08A8.1) | -
Octanoyl-CoA:oxygen 2-oxidoreductase | H+ + FAD + Octanoyl-CoA (n-C8:0CoA) → FADH2 + trans-Oct-2-enoyl-CoA | mitochondrion | 1.3.99.3 | (T25G12.5) or (T08G2.3) or (K05F1.3) | -
octanoate:CoA-ligase | ATP + CoA + octanoate → H+ + AMP + Diphosphate + Octanoyl-CoA (n-C8:0CoA) | cytosol | 6.2.1.3 | (C46F4.2) or (F28F8.2) or (F47G6.2) or (F47G6.2) or (R07C3.4) or (R09E10.3) or (R09E10.4) or (T08B1.6) or (Y65B4BL.5) or (F11A3.1) | 12529643
carnitine ocanoyl CoA transferase | L-Carnitine + Octanoyl-CoA (n-C8:0CoA) → CoA + L-octanoylcarnitine | cytosol | 2.3.1.21 | (R07H5.2) or (Y46G5A.17) | -
carnitine O-octanoyltransferase | L-Carnitine + Octanoyl-CoA (n-C8:0CoA) ⇌ CoA + L-octanoylcarnitine | cytosol | 2.3.1.137 | T20B3.1 | -
Octanoyl-CoA:oxygen 2-oxidoreductase | H+ + Octanoyl-CoA (n-C8:0CoA) + FAD → FADH2 + trans-Oct-2-enoyl-CoA | cytosol | 1.3.3.6 | (F59F4.1) or (F58F9.7) or (F25C8.1) or (F08A8.4) or (F08A8.3) or (F08A8.2) or (F08A8.1) or (C48B4.1) | -
Octanoyl-CoA:oxygen 2-oxidoreductase | H+ + Octanoyl-CoA (n-C8:0CoA) + FAD → FADH2 + trans-Oct-2-enoyl-CoA | cytosol | 1.3.99.3 | (K09H11.1) or (K05F1.3) | -
lignoceroyl-CoA synthase | CoA + ATP + lignocerate → H+ + Diphosphate + AMP + tetracosanoyl-CoA | mitochondrion | 6.2.1.3 | (F28D1.9) or (R09E10.4) or (R09E10.3) or (R07C3.4) or (F28F8.2) | 20111596, 12529643
carnitine O-myristoyltransferase | L-Carnitine + Tetradecanoyl-CoA (n-C14:0CoA) ⇌ CoA + L-Myristoylcarnitine | cytosol | 2.3.1.21 | (R07H5.2) or (Y46G5A.17) | -
lignoceroyl-CoA synthase | ATP + CoA + lignocerate → H+ + AMP + Diphosphate + tetracosanoyl-CoA | cytosol | 6.2.1.3 | (F28D1.9) or (F11A3.1) or (Y65B4BL.5) or (T08B1.6) or (R09E10.4) or (R09E10.3) or (R07C3.4) or (F47G6.2) or (F28F8.2) or (C46F4.2) or (F47G6.2) | 20111596, 12529643
Behenoyl-CoA synthase | ATP + CoA + behenate → H+ + AMP + Diphosphate + docosanoyl-CoA | cytosol | 6.2.1.3 | (F28D1.9) or (F11A3.1) or (Y65B4BL.5) or (T08B1.6) or (R09E10.4) or (R09E10.3) or (R07C3.4) or (F47G6.2) or (F28F8.2) or (C46F4.2) or (F47G6.2) | 20111596, 12529643
Behenoyl-CoA synthase | CoA + ATP + behenate → H+ + Diphosphate + AMP + docosanoyl-CoA | mitochondrion | 6.2.1.3 | (F28D1.9) or (R09E10.4) or (R09E10.3) or (R07C3.4) or (F28F8.2) | 20111596, 12529643
Tetradecanoyl-CoA:(acceptor) 2,3-oxidoreductase | H+ + Tetradecanoyl-CoA (n-C14:0CoA) + FAD → trans-Tetradec-2-enoyl-CoA + FADH2 | cytosol | 1.3.3.6 | (F59F4.1) or (F58F9.7) or (F25C8.1) or (F08A8.4) or (F08A8.3) or (F08A8.2) or (F08A8.1) or (C48B4.1) | -
(S)-3-Hydroxytetradecanoyl-CoA:NAD+ oxidoreductase | NAD+ + (S)-3-hydroxytetradecanoyl-CoA → H+ + NADH + 3-Oxotetradecanoyl-CoA | cytosol | 1.1.1.35 | (R09B5.6) or (F54C8.1) or (F01G10.3) or (F01G10.2) or (B0272.3) | -
Lauroyl-CoA:(acceptor) 2,3-oxidoreductase | H+ + Dodecanoyl-CoA (n-C12:0CoA) + FAD → trans-Dodec-2-enoyl-CoA + FADH2 | cytosol | 1.3.3.6 | (F59F4.1) or (F58F9.7) or (F25C8.1) or (F08A8.4) or (F08A8.3) or (F08A8.2) or (F08A8.1) or (C48B4.1) | -
myristate:CoA ligase | CoA + ATP + tetradecanoate (n-C14:0) → H+ + Diphosphate + Tetradecanoyl-CoA (n-C14:0CoA) + AMP | mitochondrion | 6.2.1.3 | (F28F8.2) or (R07C3.4) or (R09E10.3) or (R09E10.4) | 12529643
carnitine O-myristoyltransferase | Tetradecanoyl-CoA (n-C14:0CoA) + L-Carnitine ⇌ CoA + L-Myristoylcarnitine | mitochondrion | 2.3.1.21 | Y46G5A.17 | -
Tetradecanoyl-CoA:(acceptor) 2,3-oxidoreductase | H+ + FAD + Tetradecanoyl-CoA (n-C14:0CoA) → FADH2 + trans-Tetradec-2-enoyl-CoA | mitochondrion | 1.3.3.6 | (F08A8.4) or (F08A8.1) | -
Tetradecanoyl-CoA:(acceptor) 2,3-oxidoreductase | H+ + FAD + Tetradecanoyl-CoA (n-C14:0CoA) → FADH2 + trans-Tetradec-2-enoyl-CoA | mitochondrion | 1.3.99.3 | (T25G12.5) or (T08G2.3) or (K05F1.3) | -
Tetradecanoyl-CoA:(acceptor) 2,3-oxidoreductase | H+ + Tetradecanoyl-CoA (n-C14:0CoA) + FAD → trans-Tetradec-2-enoyl-CoA + FADH2 | cytosol | 1.3.99.3 | (K09H11.1) or (K05F1.3) | -

Genes: Y46G5A.17, R07H5.2, K09H11.1, K05F1.3, C46F4.2, F28F8.2, F47G6.2, R07C3.4, R09E10.3, R09E10.4, T08B1.6, Y65B4BL.5, F11A3.1, F28D1.9, T25G12.5, T08G2.3, F08A8.4, F08A8.1, B0272.3, F01G10.2, F01G10.3, F54C8.1, R09B5.6, C48B4.1, F08A8.2, F08A8.3, F25C8.1, F58F9.7, F59F4.1, T08B2.7, ech-1, T20B3.1, K06A5.6, F53A2.7, B0303.3, F43H9.1, F56B3.5, Y105E8A.4, T05G5.6, B0395.3, T02G5.8, T02G5.7, T02G5.4